Reactions with no subsystem in an organism or community that the file does not name (part 3 of 6)
Subsystem of uncultured (asaldivar93/cobra), a genome-scale metabolic model of an organism or community that the file does not name. It holds 1196 reactions and 2689 genes.

372. _KDOTRANS_RXN_uned
   CMP-3-deoxy-alpha-D-manno-octulosonic acid + 2,3,2'3'-Tetrakis(beta-hydroxymyristoyl)-D-glucosaminyl-1,6-beta-D-glucosamine 1,4'-bisphosphate ⇌ KDO-lipid IV(A) + CMP + PROTON cy  (cytosol)
   Genes: G-11884 or G-11886 or EG10520

373. _LIPIDADISACCHARIDESYNTH_RXN_uned
   2,3-Bis(3-hydroxytetradecanoyl)-beta-D-glucosaminyl 1-phosphate + UDP-2,3-bis(3-hydroxytetradecanoyl)glucosamine ⇌ PROTON cy + Lipid A Disaccharide + UDP  (cytosol)
   Genes: EG10546

374. _RXN0_884_uned
   1-hydroxy-2-methyl-2-(E)-butenyl 4-diphosphate + 2 PROTON cy + 2 Reduced ferredoxin → Dimethylallyl diphosphate + 2 Oxidized ferredoxin + H2O  (cytosol)
   Genes: AT4G34350 or EG11081

375. _RXN_16834_uned
   Crotonoyl-CoA + 2 NADH + 2 Oxidized ferredoxin → Butanoyl-CoA + 2 NAD+ + 2 Reduced ferredoxin  (cytosol)

376. _PYRUFLAVREDUCT_RXN_uned
   Acetyl-CoA + CO2 + PROTON cy + 2 Reduced ferredoxin → CoA + 2 Oxidized ferredoxin + Pyruvate  (cytosol)
   Genes: G-9949 or G-227 or G-226 or G-225 or G-224 or G-9190 or G-9189 or G-9188 or G-9187 or G-9214 or G-9213 or G-9212 or G-9211 or G-9210 or G-9249 or G-9248 or G-9247 or G-9246 or G-10134 or G-11102 or G-11101 or G-11100 or G-11099 or GIO2-1744 or G-9244

377. _L_LACTATE_DEHYDROGENASE_RXN_uned
   Pyruvate + NADH + PROTON cy ⇌ L-Lactate + NAD+  (cytosol)
   Genes: G-214 or G-152 or G-6661 or G-9036 or G-9948 or G-9976

378. _PYRUVATE_CARBOXYLASE_RXN_uned
   Pyruvate + Bicarbonate + ATP → PROTON cy + Oxaloacetate + ADP + Phosphate  (cytosol)
   Genes: G-7701 or G-11109 or G-11110 or G-10390 or G-11108 or G-11107 or HS10697

379. _2_METHYLCITRATE_SYNTHASE_RXN_uned
   Propanoyl-CoA + H2O + Oxaloacetate ⇌ (2S,3S)-2-hydroxybutane-1,2,3-tricarboxylic acid + CoA + PROTON cy  (cytosol)
   Genes: G-479 or G-10391 or G6198

380. _RXN_8979_uned
   (2S,3S)-2-hydroxybutane-1,2,3-tricarboxylic acid ⇌ H2O + (2E)-but-2-ene-1,2,3-tricarboxylic acid  (cytosol)
   Genes: G-10386

381. _RXN_8977_uned
   (2E)-but-2-ene-1,2,3-tricarboxylic acid → Cis-2-Methylaconitate  (cytosol)
   Genes: G-10387

382. _42199_RXN_uned
   Cis-2-Methylaconitate + H2O ⇌ (2S,3R)-3-Hydroxybutane-1,2,3-tricarboxylate  (cytosol)
   Genes: G-10384 or G-10385 or EG12316

383. _METHYLISOCITRATE_LYASE_RXN_uned
   (2S,3R)-3-Hydroxybutane-1,2,3-tricarboxylate ⇌ Succinate + Pyruvate  (cytosol)
   Genes: G-507 or G-10392 or G6196

384. _RXN_7743_uned
   Acetyl-CoA + Pyruvate + H2O → PROTON cy + (2R)-2-Hydroxy-2-methylbutanedioate + CoA  (cytosol)
   Genes: G-9230 or G-9235

385. _R_2_METHYLMALATE_DEHYDRATASE_RXN_uned
   (2R)-2-Hydroxy-2-methylbutanedioate ⇌ Citraconate + H2O  (cytosol)
   Genes: G-9233 or G-9232 or G-10404 or G-10403

386. _RXN_7744_uned
   Citraconate + H2O ⇌ D-erythro-3-Methylmalate  (cytosol)
   Genes: G-9233 or G-9232 or G-10404 or G-10403

387. _RXN_7745_uned
   D-erythro-3-Methylmalate + NAD+ → 2-Oxobutanoate + CO2 + NADH  (cytosol)
   Genes: G-9234 or G-10405

388. _R102_RXN_uned
   L-2,4-Diaminobutanoate + Acetyl-CoA ⇌ PROTON cy + (2S)-2-azaniumyl-4-acetamidobutanoate + CoA  (cytosol)
   Genes: G-131

389. _R103_RXN_uned
   (2S)-2-azaniumyl-4-acetamidobutanoate → Ectoine + H2O  (cytosol)
   Genes: G-132

390. _BM_Ectoine_uned
   0.000106 Ectoine → Ectoine  (cytosol)

391. _ALKANE_1_MONOOXYGENASE_RXN_uned
   CH3-[CH2]6-CH3 + O2 + 2 PROTON cy + 2 Reduced rubredoxin ⇌ 1-Octanol + 2 Oxidized rubredoxin + H2O  (cytosol)
   Genes: G185E-7526 or G185E-7524 or G-109 or G-2904 or G-2902

392. _RUBREDOXIN__NAD__REDUCTASE_RXN_uned
   NADH + Oxidized rubredoxin ⇌ NAD+ + Reduced rubredoxin + PROTON cy  (cytosol)
   Genes: G-2906 or G-109

393. _GTPPYPHOSKIN_RXN_uned
   ATP + GTP ⇌ Guanosine 3'-diphosphate 5'-triphosphate + AMP + PROTON cy  (cytosol)
   Genes: EG10835

394. _RXN0_6427_uned
   Guanosine 3'-diphosphate 5'-triphosphate + H2O → GTP + Diphosphate  (cytosol)
   Genes: EG10966

395. _PPPGPPHYDRO_RXN_uned
   H2O + Guanosine 3'-diphosphate 5'-triphosphate → PROTON cy + Phosphate + Guanosine 3',5'-bis(diphosphate)  (cytosol)
   Genes: EG10413

396. _PPGPPSYN_RXN_uned
   Guanosine 3',5'-bis(diphosphate) + H2O → Diphosphate + GDP  (cytosol)
   Genes: EG10966

397. _4_CARBOXYMUCONOLACTONE_DECARBOXYLASE_RXN_uned
   PROTON cy + (2R)-2-(carboxymethyl)-5-oxo-2,5-dihydrofuran-2-carboxylic acid → CO2 + 5-Oxo-4,5-dihydrofuran-2-acetate  (cytosol)
   Genes: G-2288

398. _RXN0_2044_uned
   (3S)-3-Hydroxyadipyl-CoA + NAD+ ⇌ PROTON cy + 3-Oxoadipyl-CoA + NADH  (cytosol)
   Genes: G6716

399. _RXN_2401_uned
   Benzoyl-CoA + NADPH + PROTON cy + O2 ⇌ 2,3-epoxy-2,3-dihydrobenzoyl-CoA + NADP+ + H2O  (cytosol)
   Genes: G-2242 or G-2241

400. _RXN_11054_uned
   2,3-epoxy-2,3-dihydrobenzoyl-CoA + 2 H2O → 3'-phosphoadenosine 5'-{3-[(3R)-3-hydroxy-2,2-dimethyl-4-oxo-4-({3-[(2-{[(3Z)-6-oxohex-3-enoyl]sulfanyl}ethyl)amino]-3-oxopropyl}amino)butyl] dihydrogen diphosphate} + Formate + PROTON cy  (cytosol)
   Genes: G-11804

401. _RXN_11053_uned
   3'-phosphoadenosine 5'-{3-[(3R)-3-hydroxy-2,2-dimethyl-4-oxo-4-({3-[(2-{[(3Z)-6-oxohex-3-enoyl]sulfanyl}ethyl)amino]-3-oxopropyl}amino)butyl] dihydrogen diphosphate} + NADP+ + H2O → 3'-phosphoadenosine 5'-{3-[(3R)-4-({3-[(2-{[(3Z)-5-carboxypent-3-enoyl]sulfanyl}ethyl)amino]-3-oxopropyl}amino)-3-hydroxy-2,2-dimethyl-4-oxobutyl] dihydrogen diphosphate} + NADPH + 2 PROTON cy  (cytosol)
   Genes: G-11807

402. _RXN_2424_uned
   3'-phosphoadenosine 5'-{3-[(3R)-4-({3-[(2-{[(3Z)-5-carboxypent-3-enoyl]sulfanyl}ethyl)amino]-3-oxopropyl}amino)-3-hydroxy-2,2-dimethyl-4-oxobutyl] dihydrogen diphosphate} ⇌ (E)-3,4-dehydroadipoyl-CoA  (cytosol)

403. _RXN_2425_uned
   (E)-3,4-dehydroadipoyl-CoA + H2O ⇌ (3S)-3-Hydroxyadipyl-CoA  (cytosol)
   Genes: G-12264

404. _RXN0_6512_uned
   3-oxo-5,6-dehydrosuberyl-CoA + CoA ⇌ (E)-3,4-dehydroadipoyl-CoA + Acetyl-CoA  (cytosol)
   Genes: G-12263 or HS00752 or YIL160C or G6718

405. _MALYL_COA_LYASE_RXN_uned
   (3S)-3-Carboxy-3-hydroxypropanoyl-CoA ⇌ Glyoxylate + Acetyl-CoA  (cytosol)
   Genes: G-2882 or G-10359 or G-10372 or G-12545 or G-54992 or G-12554

406. _RXN_8889_uned
   Acetyl-CoA + Gamma-hydroxybutyrate → Acetate + 4-Hydroxybutanoyl-CoA  (cytosol)
   Genes: G-10254 or G-10270

407. _RXN_8890_uned
   4-Hydroxybutanoyl-CoA → Crotonoyl-CoA + H2O  (cytosol)
   Genes: G-54996 or G-10490 or G-10271

408. _3_HYDROXBUTYRYL_COA_DEHYDRATASE_RXN_uned
   (3R)-3-Hydroxybutanoyl-CoA ⇌ Crotonoyl-CoA + H2O  (cytosol)
   Genes: G6708

409. _RXN_8957_uned
   Crotonoyl-CoA + CO2 + NADPH → (2S)-2-ethylmalonyl-CoA + NADP+  (cytosol)
   Genes: G-10363 or G-54993

410. _RXN_16391_uned
   (2S)-2-ethylmalonyl-CoA → (2R)-ethylmalonyl-CoA  (cytosol)
   Genes: G-43891

411. _RXN_8958_uned
   (2R)-ethylmalonyl-CoA → (2S)-methylsuccinyl-CoA  (cytosol)
   Genes: G-43890

412. _RXN_8959_uned
   (2S)-methylsuccinyl-CoA + ETF-Oxidized + PROTON cy → 2-methylfumaroyl-CoA + ETF-Reduced  (cytosol)
   Genes: G-43889

413. _RXN_8960_uned
   2-methylfumaroyl-CoA + H2O ⇌ L-erythro-3-methylmalyl-CoA  (cytosol)
   Genes: G-10358 or G-12550 or G-15079

414. _RXN_8961_uned
   L-erythro-3-methylmalyl-CoA ⇌ Glyoxylate + Propanoyl-CoA  (cytosol)
   Genes: G-10359 or G-10372 or G-12545 or G-54992

415. _RXN0_268_uned
   Propanoyl-CoA + Succinate ⇌ CH3-CH2-COO(-) + Succinyl-CoA  (cytosol)
   Genes: G-17807 or G7517

416. _PROPIONATE__COA_LIGASE_RXN_uned
   CoA + CH3-CH2-COO(-) + ATP → Propanoyl-CoA + Diphosphate + AMP  (cytosol)
   Genes: G-478 or G-10393 or G6200 or EG11448 Closed in the default model.

417. _2_OXOBUTYRATE_SYNTHASE_RXN_uned
   CO2 + Propanoyl-CoA + PROTON cy + 2 Reduced ferredoxin → 2-Oxobutanoate + CoA + 2 Oxidized ferredoxin  (cytosol)
   Genes: G-9244

418. _PTAALT_RXN_uned
   Propanoyl-CoA + Phosphate ⇌ Propanoyl phosphate + CoA  (cytosol)
   Genes: STM2047 or EG20173

419. _PROPKIN_RXN_uned
   ADP + Propanoyl phosphate → ATP + CH3-CH2-COO(-)  (cytosol)
   Genes: STM2057 or EG10027 or EG11172

420. _PROPIONYL_COA_CARBOXY_RXN_uned
   ATP + Propanoyl-CoA + Bicarbonate → PROTON cy + (S)-Methylmalonyl-CoA + Phosphate + ADP  (cytosol)
   Genes: G-6602 or G-6601 or G-10361 or G-10360 or G-10369 or G-10368 or G-10367 or G-10474 or G-10475 or G-10476 or G-12553 or G-15070 or G-15071 or HS03736 or HS10893

421. _METHYLMALONYL_COA_EPIM_RXN_uned
   (R)-Methylmalonyl-CoA ⇌ (S)-Methylmalonyl-CoA  (cytosol)
   Genes: G-9956 or G-10485 or G-15072 or HS13124 or G-43891

422. _HYDROXYPYRUVATE_REDUCTASE_RXN_uned
   Hydroxypyruvate + NADH + PROTON cy ⇌ (R)-Glycerate + NAD+  (cytosol)
   Genes: G-2881 or G-3341 or HS06275 or AT1G12550 or AT1G79870

423. _GKI_RXN_uned
   (R)-Glycerate + ATP → PROTON cy + D-Glycerate 2-phosphate + ADP  (cytosol)
   Genes: G-80400 or G-3281 or G-11773 or G6283 or EG11175

424. _GLYCERATE_DEHYDROGENASE_RXN_uned
   PROTON cy + Hydroxypyruvate + NADH ⇌ (R)-Glycerate + NAD+  (cytosol)
   Genes: AT1G68010

425. _GLY3KIN_RXN_uned
   (R)-Glycerate + ATP → PROTON cy + 3-Phospho-D-glycerate + ADP  (cytosol)
   Genes: AT1G80380 Closed in the default model.

426. _DIAMINOPIMELATE_DEHYDROGENASE_RXN_uned
   (2S)-2-amino-6-oxoheptanedioic acid + Ammonia + NADPH + PROTON cy ⇌ Meso-2,6-Diaminoheptanedioate + NADP+ + H2O  (cytosol)
   Genes: G-5087 or G-5101

427. _UDP_NACMURALGLDAPLIG_RXN_uned
   OJZCATPXPWFLHF-HPUCEMLMSA-N + Meso-2,6-Diaminoheptanedioate + ATP ⇌ PROTON cy + UDP-N-acetylmuramoyl-L-alanyl-D-gamma-glutamyl-meso-2,6-diaminopimelate + Phosphate + ADP  (cytosol)
   Genes: G185E-6366 or EG10621

428. _RXN_4821_uned
   PROTON cy + (2S)-2,3,4,5-tetrahydropyridine-2,6-dicarboxylate + H2O → (2S)-2-amino-6-oxoheptanedioic acid  (cytosol)

429. _4_HYDROXYBUTYRATE_DEHYDROGENASE_RXN_uned
   Succinic semialdehyde + NADH + PROTON cy → Gamma-hydroxybutyrate + NAD+  (cytosol)
   Genes: G-10251 or G-10272 or EG11847

430. _RXN_7746_uned
   PROTON cy + (2S)-2-methyl-3-oxobutanedioic acid → 2-Oxobutanoate + CO2  (cytosol)

431. _2139_RXN_uned
   N2-Acetyl-L-ornithine + Carbamoyl phosphate ⇌ PROTON cy + (2S)-2-(acetylamino)-5-[(aminocarbonyl)amino]pentanoic acid + Phosphate  (cytosol)
   Genes: G-9346

432. _RXN_7933_uned
   (2S)-2-(acetylamino)-5-[(aminocarbonyl)amino]pentanoic acid + H2O → L-Citrulline + Acetate  (cytosol)
   Genes: G-9347

433. _COBALAMIN5PSYN_RXN_uned
   Adenosine-GDP-cobinamide + N1-(5-Phospho-alpha-D-ribosyl)-5,6-dimethylbenzimidazole ⇌ AdoCbl-5'P + GMP + PROTON cy  (cytosol)
   Genes: G-10053 or G-503 or G-11345 or EG12150

434. _RXN_8770_uned
   AdoCbl-5'P + H2O ⇌ Adenosylcobalamin + Phosphate  (cytosol)
   Genes: G-10054 or G-11342 or G-11341 or G6349

435. _RXN_7609_uned
   GMP + H2O → Guanosine + Phosphate  (cytosol)
   Genes: HS01216 or G3O-30218 or G7742

436. _RXN0_5199_uned
   Guanosine + Phosphate ⇌ Guanine + Alpha-D-Ribose 1-phosphate  (cytosol)
   Genes: HS02151 or G-44360 or G85 or EG10222 or EG12159

437. _GUANINE_DEAMINASE_RXN_uned
   PROTON cy + H2O + Guanine → Ammonia + Xanthine  (cytosol)
   Genes: HS04276 or G-17949 or G7502

438. _RXN0_901_uned
   Xanthine + NAD+ + H2O → Urate + NADH + PROTON cy  (cytosol)
   Genes: G-11600 or AT4G34890 or G-10707 or HS08270 or G7487 or G7486 or G7485

439. _27713_RXN_uned
   PROTON cy + 1-O-phosphono-alpha-D-mannopyranose + GTP ⇌ GDP-D-mannose + Diphosphate  (cytosol)
   Genes: AT2G39770 or G-10182 or G-10184 or G-10181 or EG10161

440. _GDPMANDEHYDRA_RXN_uned
   GDP-D-mannose → GDP-4-dehydro-6-deoxy-D-mannose + H2O  (cytosol)
   Genes: AT3G51160 or G-9848 or G-9852 or G-10340 or G-10345 or G-43700 or EG11787

441. _GDP_6_DEOXY_D_TALOSE_4_DEHYDROGENASE_RXN_uned
   GDP-4-dehydro-6-deoxy-D-mannose + NADH + PROTON cy ⇌ GDP-6-deoxy-D-talose + NAD+  (cytosol)
   Genes: G-10341

442. _GDP_4_DEHYDRO_D_RHAMNOSE_REDUCTASE_RXN_uned
   GDP-4-dehydro-6-deoxy-D-mannose + NADH + PROTON cy ⇌ GDP-6-deoxy-D-mannose + NAD+  (cytosol)
   Genes: G-9851 or G-9853

443. _RXN_8953_uned
   GDP-4-dehydro-6-deoxy-D-mannose + L-Glutamate ⇌ GDP-4-amino-4,6-dideoxy-alpha-D-mannose(1-) + 2-Oxoglutarate  (cytosol)
   Genes: G-10346

444. _RXN_10814_uned
   2-oxo-3-phenylpropanoate + L-Glutamate ⇌ L-Phenylalanine + 2-Oxoglutarate  (cytosol)
   Genes: G-11507 or G-17922 or G-17921 or YGL202W or G-276 or G-272 or EG11040 or EG10096 or EG10497

445. _ASPAMINOTRANS_RXN_uned
   Oxaloacetate + L-Glutamate ⇌ 1-deoxy-1-(N6-lysino)-D-fructose + 2-Oxoglutarate  (cytosol)
   Genes: G-9576 or G-9912 or G-9913 or YLR027C or G-9927 or G-9928 or G-12236 or G-15379 or EG10096

446. _GLUTAMATE_SYNTHASE_FERREDOXIN_RXN_uned
   2-Oxoglutarate + L-Glutamine + 2 PROTON cy + 2 Reduced ferredoxin → 2 L-Glutamate + 2 Oxidized ferredoxin  (cytosol)
   Genes: SYNPCC7942_0890 or AT5G04140

447. _RXN_13596_uned
   FQYJGWJSECSVLP-AZKAKUJRSA-K + L-Glutamate → (2S,3S,4R,5R,6R)-5-(acetylamino)-4-ammonio-6-({[({[(2R,3S,4R,5R)-5-(2,4-dioxo-3,4-dihydropyrimidin-1(2H)-yl)-3,4-dihydroxytetrahydrofuran-2-yl]methoxy}phosphinato)oxy]phosphinato}oxy)-3-hydroxytetrahydro-2H-pyran-2-carboxylate + 2-Oxoglutarate  (cytosol)
   Genes: G-15294

448. _GLUTAMATE_SYNTHASE_NADH_RXN_uned
   2-Oxoglutarate + L-Glutamine + NADH + PROTON cy → 2 L-Glutamate + NAD+  (cytosol)
   Genes: YDL171C

449. _GMP_SYN_GLUT_RXN_uned
   (9-D-Ribosylxanthine)-5'-phosphate + H2O + L-Glutamine + ATP ⇌ 2 PROTON cy + L-Glutamate + GMP + Diphosphate + AMP  (cytosol)
   Genes: EG10420 or YMR217W

450. _R341_RXN_uned
   2 ATP + Hydrogenobyrinate + 2 L-Glutamine + 2 H2O ⇌ 2 ADP + Hydrogenobyrinate a,c diamide + 2 L-Glutamate + 2 PROTON cy + 2 Phosphate  (cytosol)
   Genes: G-487

451. _R342_RXN_uned
   Hydrogenobyrinate a,c diamide + Co2+ + ATP + H2O ⇌ 3 PROTON cy + Cob(II)yrinate a,c diamide + ADP + Phosphate  (cytosol)
   Genes: G-491 or G-492 or G-504

452. _RXN_19344_uned
   Cob(II)yrinate a,c diamide + a ⇌ cob(II)yrinate a,c-diamide-[corrinoid adenosyltranferase]  (cytosol)
   Genes: G-10061 or G-505

453. _R343_RXN_uned
   2 cob(II)yrinate a,c-diamide-[corrinoid adenosyltranferase] + FADH2 ⇌ 2 cob(I)yrinate a,c-diamide-[corrinoid adenosyltranferase] + FAD + 2 PROTON cy  (cytosol)
   Genes: G-10072 or G-11349

454. _R344_RXN_uned
   2 ATP + 2 cob(I)yrinate a,c-diamide-[corrinoid adenosyltranferase] ⇌ 2 Adenosyl cobyrinate a,c diamide + 2 a + 2 Inorganic triphosphate  (cytosol)
   Genes: G-10061 or G-505

455. _R345_RXN_uned
   4 ATP + Adenosyl cobyrinate a,c diamide + 4 L-Glutamine + 4 H2O ⇌ 4 ADP + Adenosyl-cobyric acid + 4 L-Glutamate + 4 PROTON cy + 4 Phosphate  (cytosol)
   Genes: G-506 or G-10064

456. _RXN_6261_uned
   ATP + Adenosyl-cobyric acid + D-1-Aminopropan-2-ol O-phosphate ⇌ ADP + Adenosyl cobinamide phosphate + Phosphate + PROTON cy  (cytosol)
   Genes: G-10069 or G-501 or G-11344

457. _COBINAMIDEKIN_RXN_uned
   5'-deoxy-5'-adenosylcobinamide + ATP ⇌ PROTON cy + Adenosyl cobinamide phosphate + ADP  (cytosol)
   Genes: G-502 or G-10056

458. _COBINPGUANYLYLTRANS_RXN_uned
   PROTON cy + Adenosyl cobinamide phosphate + GTP ⇌ Adenosine-GDP-cobinamide + Diphosphate  (cytosol)
   Genes: G-502 or G-10056 or G-11343

459. _OROTPDECARB_RXN_uned
   PROTON cy + Orotidine 5'-phosphate → CO2 + UMP  (cytosol)
   Genes: AT3G54470 or BSU15550 or YEL021W or EG10809

460. _RXN_12002_uned
   ATP + UMP ⇌ ADP + UDP  (cytosol)
   Genes: HS08663 or AT5G26667 or YKL024C or EG11539

461. _URIDINEKIN_RXN_uned
   Uridine + ATP ⇌ PROTON cy + UMP + ADP  (cytosol)
   Genes: AT5G40870 or HS05429 or HS07003 or YNR012W or EG11701

462. _DIHYDROOROT_RXN_uned
   PROTON cy + N-Carbamoyl-L-aspartate ⇌ (S)-Dihydroorotate + H2O  (cytosol)
   Genes: HS01483 or BSU15500 or YLR420W or EG10806

463. _ASPCARBTRANS_RXN_uned
   1-deoxy-1-(N6-lysino)-D-fructose + Carbamoyl phosphate ⇌ PROTON cy + N-Carbamoyl-L-aspartate + Phosphate  (cytosol)
   Genes: G-209 or HS01483 or AT3G20330 or BSU15490 or YJL130C or EG10811 or EG10805

464. _RXN_5901_uned
   Acetoacetyl-CoA + NADPH + PROTON cy → (3R)-3-Hydroxybutanoyl-CoA + NADP+  (cytosol)
   Genes: G-9969 or G-10357 or G-14621

465. _RXN1_42_uned
   (3R)-3-Hydroxybutanoyl-CoA ⇌ CoA + PHB  (cytosol)
   Genes: G-9970 or G6751

466. _31175_RXN_uned
   PHB + H2O → (R)-3-Hydroxybutanoate  (cytosol)
   Genes: G-12287

467. _3_HYDROXYBUTYRATE_DEHYDROGENASE_RXN_uned
   (R)-3-Hydroxybutanoate + NAD+ → Acetoacetate + NADH + PROTON cy  (cytosol)
   Genes: HS08987 or HS08579

468. _RXNI_2_uned
   Succinyl-CoA + Acetoacetate → Succinate + Acetoacetyl-CoA  (cytosol)
   Genes: HP0691 or HP0692 or HS01447

469. _ACETYL_COA_ACETYLTRANSFER_RXN_uned
   2 Acetyl-CoA ⇌ Acetoacetyl-CoA + CoA  (cytosol)
   Genes: EG11672 or G-44561 or G-17752 or AT5G48230 or AT5G47720 or G-14620 or G-15031 or G-10356 or G-10255 or HS01167 or HS04399 or G-9968 or YPL028W or G-96 or G-80394 or G-80637

470. _SUCCCOASYN_RXN_uned
   Succinate + CoA + ATP ⇌ Succinyl-CoA + ADP + Phosphate  (cytosol)
   Genes: G-10133 or G-10132 or G-10138 or G-10137 or HS08877 or HS06116 or G185E-5106 or G185E-5107 or G-18025 or G-18026 or EG10981 or EG10982

471. _METHYLMALONYL_COA_MUT_RXN_uned
   Succinyl-CoA ⇌ (R)-Methylmalonyl-CoA  (cytosol)
   Genes: G-9958 or G-9957 or G-10362 or G-10487 or G-10486 or G-15077 or G-15078 or HS07322 or EG11444

472. _RXN_10085_uned
   Succinyl-CoA + 4-Methyl-3-oxoadipate → Succinate + 4-methyl-3-ketoadipyl-CoA  (cytosol)

473. _RXN_10086_uned
   4-methyl-3-ketoadipyl-CoA + CoA → (2S)-methylsuccinyl-CoA + Acetyl-CoA  (cytosol)

474. _RXN_12235_uned
   CPD-13163 + Acetyl-CoA ⇌ PROTON cy + GDP-2,4-diacetamido-2,4,6-trideoxy-alpha-D-glucopyranose(2-) + CoA  (cytosol)
   Genes: G-12620

475. _RXN_12236_uned
   GDP-2,4-diacetamido-2,4,6-trideoxy-alpha-D-glucopyranose(2-) + H2O → 2,4-diacetamido-2,4,6-trideoxy-alpha-D-mannopyranose + GDP + PROTON cy  (cytosol)
   Genes: G-12621

476. _RXN_12238_uned
   2,4-diacetamido-2,4,6-trideoxy-alpha-D-mannopyranose + Phosphoenolpyruvate + H2O → (6S)-5-acetamido-6-[(1R,2R)-1-acetamido-2-hydroxypropyl]-3,5-dideoxy-alpha-L-threo-hex-2-ulopyranosonate + Phosphate  (cytosol)
   Genes: G-12622 or G-15417

477. _RXN_12239_uned
   CTP + (6S)-5-acetamido-6-[(1R,2R)-1-acetamido-2-hydroxypropyl]-3,5-dideoxy-alpha-L-threo-hex-2-ulopyranosonate → CMP-N,N-diacetyllegionaminate + Diphosphate  (cytosol)
   Genes: G-12623 or G-15418

478. _RXN_9224_uned
   2-[(2E,6E,10E,14E,18E,22E)-3,7,11,15,19,23,27-heptamethyloctacosa-2,6,10,14,18,22,26-heptaen-1-yl]phenol + O2 + NADPH + PROTON cy → 2-heptaprenyl-6-hydroxyphenol + H2O + NADP+  (cytosol)

479. _RXN_9223_uned
   PROTON cy + 3-[(2E,6E,10E,14E,18E,22E)-3,7,11,15,19,23,27-heptamethyloctacosa-2,6,10,14,18,22,26-heptaen-1-yl]-4-hydroxybenzoic acid → 2-[(2E,6E,10E,14E,18E,22E)-3,7,11,15,19,23,27-heptamethyloctacosa-2,6,10,14,18,22,26-heptaen-1-yl]phenol + CO2  (cytosol)

480. _RXN_9226_uned
   2-[(2E,6E,10E,14E,18E,22E)-3,7,11,15,19,23,27-heptamethyloctacosa-2,6,10,14,18,22,26-heptaen-1-yl]-6-methoxyphenol + O2 + NADPH + PROTON cy → 2-[(2E,6E,10E,14E,18E,22E)-3,7,11,15,19,23,27-heptamethyloctacosa-2,6,10,14,18,22,26-heptaen-1-yl]-6-methoxybenzene-1,4-diol + H2O + NADP+  (cytosol)

481. _RXN_9238_uned
   3-nonaprenyl-4-hydroxybenzoic acid + PROTON cy → 2-[(2E,6E,10E,14E,18E,22E,26E,30E)-3,7,11,15,19,23,27,31,35-nonamethylhexatriaconta-2,6,10,14,18,22,26,30,34-nonaen-1-yl]phenol + CO2  (cytosol)

482. _RXN_9239_uned
   2-[(2E,6E,10E,14E,18E,22E,26E,30E)-3,7,11,15,19,23,27,31,35-nonamethylhexatriaconta-2,6,10,14,18,22,26,30,34-nonaen-1-yl]phenol + O2 + NADPH + PROTON cy → 2-nonaprenyl-6-hydroxyphenol + H2O + NADP+  (cytosol)
   Genes: G-55023

483. _RXN_9241_uned
   2-methoxy-6-(all-trans-nonaprenyl)phenol + O2 + NADPH + PROTON cy → 2-methoxy-6-[(2E,6E,10E,14E,18E,22E,26E,30E)-3,7,11,15,19,23,27,31,35-nonamethylhexatriaconta-2,6,10,14,18,22,26,30,34-nonaen-1-yl]benzene-1,4-diol + H2O + NADP+  (cytosol)
   Genes: G-55023

484. _RXN_9232_uned
   2-[(2E,6E,10E,14E,18E,22E,26E,30E,34E)-3,7,11,15,19,23,27,31,35,39-decamethyltetraconta-2,6,10,14,18,22,26,30,34,38-decaen-1-yl]phenol + O2 + NADPH + PROTON cy → 2-decaprenyl-6-hydroxyphenol + H2O + NADP+  (cytosol)
   Genes: G-55029

485. _RXN_9231_uned
   PROTON cy + 3-Decaprenyl-4-hydroxybenzoate → 2-[(2E,6E,10E,14E,18E,22E,26E,30E,34E)-3,7,11,15,19,23,27,31,35,39-decamethyltetraconta-2,6,10,14,18,22,26,30,34,38-decaen-1-yl]phenol + CO2  (cytosol)
   Genes: G-55026

486. _RXN_9234_uned
   2-[(2E,6E,10E,14E,18E,22E,26E,30E,34E)-3,7,11,15,19,23,27,31,35,39-decamethyltetraconta-2,6,10,14,18,22,26,30,34,38-decaen-1-yl]-6-methoxyphenol + O2 + NADPH + PROTON cy → 2-[(2E,6E,10E,14E,18E,22E,26E,30E,34E)-3,7,11,15,19,23,27,31,35,39-decamethyltetraconta-2,6,10,14,18,22,26,30,34,38-decaen-1-yl]-6-methoxybenzene-1,4-diol + H2O + NADP+  (cytosol)
   Genes: G-55029

487. _H2PTERIDINEPYROPHOSPHOKIN_RXN_uned
   6-hydroxymethyl dihydropterin + ATP ⇌ PROTON cy + 6-hydroxymethyl-dihydropterin pyrophosphate + AMP  (cytosol)
   Genes: G-6819 or G-15929 or G-34502 or EG11374

488. _H2PTEROATESYNTH_RXN_uned
   6-hydroxymethyl-dihydropterin pyrophosphate + 4-Aminobenzoate → 4-{[(2-amino-4-oxo-3,4,7,8-tetrahydropteridin-6-yl)methyl]amino}benzoate + Diphosphate  (cytosol)
   Genes: G-6819 or G-34502 or EG50011

489. _SHIKIMATE_5_DEHYDROGENASE_RXN_uned
   PROTON cy + 3-Dehydroshikimate + NADPH → Shikimate + NADP+  (cytosol)
   Genes: G-282 or YDR127W or AT3G06350 or G-34510 or EG10077

490. _SHIKIMATE_KINASE_RXN_uned
   Shikimate + ATP → PROTON cy + Shikimate 5-phosphate + ADP  (cytosol)
   Genes: G-283 or YDR127W or AT2G21940 or AT4G39540 or G-34509 or EG10081 or EG10082

491. _RXN_10081_uned
   (2Z,4Z)-3-methylhexa-2,4-dienedioic acid + PROTON cy → (2-methyl-5-oxo-2,5-dihydrofuran-2-yl)acetic acid  (cytosol)
   Genes: G-11013

492. _549914_RXN_uned
   (2-methyl-5-oxo-2,5-dihydrofuran-2-yl)acetic acid → (3-methyl-5-oxo-2,5-dihydrofuran-2-yl)acetic acid  (cytosol)
   Genes: G-11216

493. _RXN_10082_uned
   (3-methyl-5-oxo-2,5-dihydrofuran-2-yl)acetic acid → 4-Methyl-3-oxoadipate-enol-lactone  (cytosol)
   Genes: G-11217

494. _RXN_10083_uned
   4-Methyl-3-oxoadipate-enol-lactone + H2O → 4-Methyl-3-oxoadipate + PROTON cy  (cytosol)

495. _DALADALALIG_RXN_uned
   ATP + 2 D-Alanine ⇌ ADP + D-Alanyl-D-alanine + PROTON cy + Phosphate  (cytosol)
   Genes: G185E-7236 or G-11847 or EG10214 or EG10213

496. _UDP_NACMURALGLDAPAALIG_RXN_uned
   UDP-N-acetylmuramoyl-L-alanyl-D-gamma-glutamyl-meso-2,6-diaminopimelate + D-Alanyl-D-alanine + ATP ⇌ PROTON cy + UDP-N-acetylmuramoyl-L-alanyl-D-glutamyl-meso-2,6-diaminopimeloyl-D-alanyl-D-alanine + Phosphate + ADP  (cytosol)
   Genes: G185E-6365 or EG10622

497. _PHOSNACMURPENTATRANS_RXN_uned
   UDP-N-acetylmuramoyl-L-alanyl-D-glutamyl-meso-2,6-diaminopimeloyl-D-alanyl-D-alanine + (2Z,6Z,10Z,14Z,18Z,22Z,26Z,30Z,34E,38E)-3,7,11,15,19,23,27,31,35,39,43-undecamethyltetratetraconta-2,6,10,14,18,22,26,30,34,38,42-undecaen-1-yl phosphate ⇌ Undecaprenyl-diphospho-N-acetylmuramoyl-L-alanyl-D-glutamyl-meso-2,6-diaminopimeloyl-D-alanyl-D-alanine + UMP  (cytosol)
   Genes: EG10604

498. _NACGLCTRANS_RXN_uned
   Undecaprenyl-diphospho-N-acetylmuramoyl-L-alanyl-D-glutamyl-meso-2,6-diaminopimeloyl-D-alanyl-D-alanine + UDP-N-acetyl-D-glucosamine ⇌ PROTON cy + C6 + UDP  (cytosol)
   Genes: EG10623

499. _RXN_11363_uned
   PROTON cy + 1-O-phosphonato-D-glycero-alpha-D-manno-heptopyranose + GTP ⇌ GDP-D-glycero-alpha-D-manno-heptose + Diphosphate  (cytosol)
   Genes: G-11952

500. _RXN_11364_uned
   D-Glycero-D-manno-heptose 7-phosphate + ATP ⇌ (5R)-5-[(1R)-1-hydroxy-2-(phosphonooxy)ethyl]-1-O-phosphono-alpha-D-lyxopyranose + ADP + PROTON cy  (cytosol)
   Genes: G-11951

501. _RXN_11365_uned
   (5R)-5-[(1R)-1-hydroxy-2-(phosphonooxy)ethyl]-1-O-phosphono-alpha-D-lyxopyranose + H2O → 1-O-phosphonato-D-glycero-alpha-D-manno-heptopyranose + Phosphate  (cytosol)
   Genes: G-11950

502. _111127_RXN_uned
   (4S)-4,6-Dihydroxy-2,5-dioxohexanoate + NADH + PROTON cy ⇌ 2-Dehydro-3-deoxy-D-gluconate + NAD+  (cytosol)
   Genes: G-12012 or G-43934 or G-44176 or EG12361

503. _41186_RXN_uned
   PROTON cy + L-2,4-Diaminobutanoate → 1,3-DIAMINOPROPANE + CO2  (cytosol)
   Genes: G-11912 or G-9 or G-12135 or G-58272

504. _RXN_11565_uned
   L-Aspartate 4-semialdehyde + 1,3-DIAMINOPROPANE + NADPH + PROTON cy → (2S)-2-ammonio-4-[(3-ammoniopropyl)ammonio]butanoate + NADP+ + H2O  (cytosol)
   Genes: G-12133 or G-55123

505. _RXN_9380_uned
   PROTON cy + (2S)-2-ammonio-4-[(3-ammoniopropyl)ammonio]butanoate → 1,7-diamino-4-azaheptane + CO2  (cytosol)
   Genes: G-10629 or G-12134 or G-12136

506. _RXN0_4022_uned
   7-cyano-7-carbaguanine + 2 NADPH + 3 PROTON cy ⇌ 7-aminomethyl-7-deazaguanine + 2 NADP+  (cytosol)
   Genes: G7452

507. _RXN0_1321_uned
   Guanine34-in-tRNAs + 7-aminomethyl-7-deazaguanine ⇌ a 7-aminomethyl-7-deazaguanine at position 34 of a tRNA containing GUN anticodon + Guanine  (cytosol)
   Genes: G12WB-2962 or EG10996

508. _DEOXYGUANPHOSPHOR_RXN_uned
   Deoxyguanosine + Phosphate ⇌ Guanine + 2-Deoxy-alpha-D-ribose 1-phosphate  (cytosol)
   Genes: HS02151 or EG10222

509. _D_PPENTOMUT_RXN_uned
   2-Deoxy-alpha-D-ribose 1-phosphate → 2-Deoxy-D-ribose 5-phosphate  (cytosol)
   Genes: HS09924 or EG10220

510. _DEOXYADENPHOSPHOR_RXN_uned
   Deoxyadenosine + Phosphate ⇌ Adenine + 2-Deoxy-alpha-D-ribose 1-phosphate  (cytosol)
   Genes: EG10222

511. _DEOXYINOPHOSPHOR_RXN_uned
   Deoxyinosine + Phosphate ⇌ Hypoxanthine + 2-Deoxy-alpha-D-ribose 1-phosphate  (cytosol)
   Genes: HS02151 or EG10222

512. _RXN_7682_uned
   Hypoxanthine + NAD+ + H2O → Xanthine + NADH + PROTON cy  (cytosol)
   Genes: AT4G34890 or G-11600 or HS08270 or G7487 or G7486 or G7485

513. _RXN_12093_uned
   7-deaza-7-carboxyguanine + Ammonia + ATP ⇌ PROTON cy + 7-cyano-7-carbaguanine + ADP + Phosphate + H2O  (cytosol)
   Genes: BSU13720 or G6245

514. _RXN0_6575_uned
   PROTON cy + 6-carboxy-5,6,7,8-tetrahydropterin → 7-deaza-7-carboxyguanine + Ammonia  (cytosol)
   Genes: BSU13740

515. _RXN_9789_uned
   Thi-S + ATP + PROTON cy ⇌ Adenylated-ThiS-Proteins + Diphosphate  (cytosol)
   Genes: BSU11700 or EG11587

516. _RXN_9788_uned
   Adenylated-ThiS-Proteins + 2 Reduced ferredoxin + Sulfurylated-ThiI → AMP + 2 Oxidized ferredoxin + Sulfur-Carrier-Proteins-ThiI + Thiocarboxyadenylated-ThiS-Proteins  (cytosol)
   Genes: G6238 or EG11587

517. _RXN_14382_uned
   L-Cysteine-Desulfurase-persulfide + Sulfur-Carrier-Proteins-ThiI → Cysteine-Desulfurase-L-cysteine + Sulfurylated-ThiI  (cytosol)
   Genes: G7325

518. _RXN0_308_uned
   L-Cysteine + Cysteine-Desulfurase-L-cysteine ⇌ L-Alanine + L-Cysteine-Desulfurase-persulfide  (cytosol)
   Genes: HS01304 or BSU29590 or G-55020 or G7325

519. _ALANINE__TRNA_LIGASE_RXN_uned
   TRNA(Ala) + L-Alanine + ATP ⇌ L-Alanyl-tRNA(Ala) + Diphosphate + AMP  (cytosol)
   Genes: EG10034

520. _ALANINE_AMINOTRANSFERASE_RXN_uned
   L-Glutamate + Pyruvate ⇌ 2-Oxoglutarate + L-Alanine  (cytosol)
   Genes: G-9184 or AT1G70580 or AT1G23310 or G-15380 or HS09332 or HS09610 or G7242 or G7184 or G0-9281

521. _GLUTAMATESYN_RXN_uned
   2-Oxoglutarate + L-Glutamine + NADPH + PROTON cy → 2 L-Glutamate + NADP+  (cytosol)
   Genes: EG10403 or EG10404 or G-9964 or G-9965 or G-9961 or G-9960 or G-9959

522. _RXN_15003_uned
   L-Glutamate + LysW-C-Terminal-L-Glutamate + ATP → LysW-L-glutamate + ADP + Phosphate + PROTON cy  (cytosol)
   Genes: G-17812

523. _RXN_15005_uned
   LysW-L-glutamate + ATP → LysW-L-glutamate-5-phosphate + ADP  (cytosol)
   Genes: G-17813

524. _RXN_15006_uned
   LysW-L-glutamate-5-phosphate + NADPH + PROTON cy → LysW-L-glutamate 5-semialdehyde + NADP+ + Phosphate  (cytosol)
   Genes: G-17814

525. _RXN_13198_uned
   Propanal + NADH + PROTON cy → 1-Propanol + NAD+  (cytosol)
   Genes: STM2052 or G3O-32155

526. _RXN_13585_uned
   (2S,3S,4R,5R,6R)-5-acetamido-6-({[({[(2R,3S,4R,5R)-5-(2,4-dioxo-3,4-dihydropyrimidin-1(2H)-yl)-3,4-dihydroxytetrahydrofuran-2-yl]methoxy}phosphinato)oxy]phosphinato}oxy)-3,4-dihydroxytetrahydro-2H-pyran-2-carboxylate + NAD+ ⇌ FQYJGWJSECSVLP-AZKAKUJRSA-K + NADH + PROTON cy  (cytosol)
   Genes: G-15293

527. _RXN_13589_uned
   (2S,3S,4R,5R,6R)-5-(acetylamino)-4-ammonio-6-({[({[(2R,3S,4R,5R)-5-(2,4-dioxo-3,4-dihydropyrimidin-1(2H)-yl)-3,4-dihydroxytetrahydrofuran-2-yl]methoxy}phosphinato)oxy]phosphinato}oxy)-3-hydroxytetrahydro-2H-pyran-2-carboxylate + Acetyl-CoA ⇌ GZLIMKLKXDFTJR-LTMKHLKMSA-N + CoA + PROTON cy  (cytosol)
   Genes: G-15295

528. _51323_RXN_uned
   GZLIMKLKXDFTJR-LTMKHLKMSA-N ⇌ GZLIMKLKXDFTJR-ZVWGYSLJSA-N  (cytosol)
   Genes: G-15296

529. _111136_RXN_uned
   2 NAD+ + UDP-N-acetyl-D-glucosamine + H2O ⇌ 2 NADH + 3 PROTON cy + (2S,3S,4R,5R,6R)-5-acetamido-6-({[({[(2R,3S,4R,5R)-5-(2,4-dioxo-3,4-dihydropyrimidin-1(2H)-yl)-3,4-dihydroxytetrahydrofuran-2-yl]methoxy}phosphinato)oxy]phosphinato}oxy)-3,4-dihydroxytetrahydro-2H-pyran-2-carboxylate  (cytosol)
   Genes: G-15292 or G-17654

530. _RXN_13615_uned
   Decanoyl CoA + ETF-Oxidized + PROTON cy → Trans-Dec-2-enoyl-CoA + ETF-Reduced  (cytosol)
   Genes: G-15308 or HS04089

531. _RXN_13616_uned
   Trans-Dec-2-enoyl-CoA + H2O → (S)-3-Hydroxydecanoyl-CoA  (cytosol)
   Genes: G-15310

532. _RXN_12490_uned
   (S)-3-Hydroxydecanoyl-CoA + NAD+ → 3-Oxodecanoyl-CoA + NADH + PROTON cy  (cytosol)
   Genes: G-15310

533. _RXN_13617_uned
   3-Oxodecanoyl-CoA + CoA → Octanoyl-CoA (n-C8:0CoA) + Acetyl-CoA  (cytosol)
   Genes: G-15309

534. _RXN_8807_uned
   Succinate + Acetyl-CoA → Succinyl-CoA + Acetate  (cytosol)
   Genes: G-10131 or G-10253 or G-15976 or G-17807

535. _TDPFUCACTRANS_RXN_uned
   UIVJXHWSIFBBCY-FQLHZTMTSA-M + Acetyl-CoA ⇌ PROTON cy + YHXQWYBLXUELDA-HYPDDMKDSA-L + CoA  (cytosol)
   Genes: EG11455

536. _RXN_7657_uned
   PROTON cy + 2 methylpropanal + NADH ⇌ Isobutyl alcohol + NAD+  (cytosol)
   Genes: YDL168W or YOL086C or YMR303C or YMR083W or YGL256W or YBR145W

537. _RXN_7643_uned
   3-Methyl-2-oxobutanoate + PROTON cy → 2 methylpropanal + CO2  (cytosol)
   Genes: G-10082 or YGR087C or YLR134W or YLR044C

538. _ACETOLACTREDUCTOISOM_RXN_uned
   (S)-2-Acetolactate + NADPH + PROTON cy → (R)-2,3-Dihydroxy-3-methylbutanoate + NADP+  (cytosol)
   Genes: G-34522 or EG10495

539. _DIHYDROXYISOVALDEHYDRAT_RXN_uned
   (R)-2,3-Dihydroxy-3-methylbutanoate → 3-Methyl-2-oxobutanoate + H2O  (cytosol)
   Genes: G-9240 or G-34523 or EG10496

540. _2_ISOPROPYLMALATESYN_RXN_uned
   3-Methyl-2-oxobutanoate + Acetyl-CoA + H2O ⇌ PROTON cy + 3-Carboxy-3-hydroxy-4-methylpentanoate + CoA  (cytosol)
   Genes: EG11226

541. _3_ISOPROPYLMALISOM_RXN_uned
   3-Carboxy-3-hydroxy-4-methylpentanoate ⇌ 2-Isopropylmaleate + H2O  (cytosol)
   Genes: G-9233 or G-9232 or G-10404 or G-10403 or G-14983

542. _RXN_8991_uned
   2-Isopropylmaleate + H2O ⇌ 3-Carboxy-2-hydroxy-4-methylpentanoate  (cytosol)
   Genes: G-9233 or G-9232 or G-10404 or G-10403

543. _3_ISOPROPYLMALDEHYDROG_RXN_uned
   3-Carboxy-2-hydroxy-4-methylpentanoate + NAD+ ⇌ 3-Carboxy-4-methyl-2-oxopentanoate + NADH + PROTON cy  (cytosol)
   Genes: YCL018W or AT5G14200 or G-9234 or G-10405 or G-16018 or G6986 or EG11577

544. _RXN_7800_uned
   PROTON cy + 3-Carboxy-4-methyl-2-oxopentanoate → 4-Methyl-2-oxopentanoate + CO2  (cytosol)
   Genes: YCL018W or AT5G14200 or G-9234 or G-10405 or G-16018 or G6986 or EG11577

545. _ACETOLACTSYN_RXN_uned
   PROTON cy + 2 Pyruvate → (S)-2-Acetolactate + CO2  (cytosol)
   Genes: G-6663 or G-9238 or G-9236 or G-11666 or G-34518 or G-34519 or EG10501 or G8221 or EG10502 or EG10494 or EG10499 or EG10500

546. _ACETOLACTATE_DECARBOXYLASE_RXN_uned
   PROTON cy + (S)-2-Acetolactate → R Acetoin + CO2  (cytosol)
   Genes: G-6681 or G-6682 or G-15409

547. _RXN0_724_uned
   Formate + UTP + PROTON cy → DUTP + CO2 + H2O  (cytosol)
   Genes: EG11417

548. _DUDPKIN_RXN_uned
   DUDP + ATP ⇌ DUTP + ADP  (cytosol)
   Genes: HS04463 or HS00300 or AT4G09320 or YKL067W or EG10650

549. _THYKI_RXN_uned
   Thymidine + ATP ⇌ PROTON cy + DTMP + ADP  (cytosol)
   Genes: G-15530 or HS09420 or HS09657 or AT5G23070 or AT3G07800 or GJAJ-5254 or EG10994

550. _CYTIDEAM_RXN_uned
   PROTON cy + H2O + Deoxycytidine → Deoxyuridine + Ammonia  (cytosol)
   Genes: HS08334 or AT2G19570 or YLR245C or BSU25300 or EG10137

551. _DURIDKI_RXN_uned
   Deoxyuridine + ATP → PROTON cy + DUMP + ADP  (cytosol)
   Genes: G-15530 or HS09420 or HS09657 or AT5G23070 or AT3G07800 or AT1G72040 or GJAJ-5254 or EG10994

552. _RXN0_745_uned
   Formate + ATP + PROTON cy → CO2 + DATP + H2O  (cytosol)
   Genes: EG11417

553. _DADPKIN_RXN_uned
   DADP + ATP ⇌ DATP + ADP  (cytosol)
   Genes: HS04463 or HS00300 or AT4G09320 or YKL067W or EG10650

554. _BM_DNA_uned
   9.84175e-06 DATP + 9.84175e-06 DTTP + 1.12544e-05 DCTP + 1.17544e-05 DGTP → DNA  (cytosol)

555. _RXN0_746_uned
   Formate + GTP + PROTON cy → DGTP + CO2 + H2O  (cytosol)
   Genes: EG11417

556. _DGDPKIN_RXN_uned
   DGDP + ATP ⇌ DGTP + ADP  (cytosol)
   Genes: HS04463 or HS00300 or AT4G09320 or YKL067W or EG10650 or EG10032

557. _MANNONOXIDOREDUCT_RXN_uned
   D-Fructuronate + NADH + PROTON cy ⇌ D-Mannonate + NAD+  (cytosol)
   Genes: G-15947 or EG20248

558. _MANNONDEHYDRAT_RXN_uned
   D-Mannonate → H2O + 2-Dehydro-3-deoxy-D-gluconate  (cytosol)
   Genes: G-15948 or EG11066

559. _5412_RXN_uned
   PROTON cy + Precorrin 8 ⇌ Hydrogenobyrinate  (cytosol)
   Genes: G-490

560. _13154_RXN_uned
   Precorrin 6A + NADPH + PROTON cy ⇌ Precorrin 6B + NADP+  (cytosol)
   Genes: G-488

561. _R321_RXN_uned
   Precorrin 3 A + O2 + NADH + PROTON cy ⇌ Precorrin 3B + H2O + NAD+  (cytosol)
   Genes: G-510 or G-11340

562. _RXN0_882_uned
   2-C-methyl-D-erythritol 2,4-cyclodiphosphate + PROTON cy + 2 Reduced ferredoxin → 1-hydroxy-2-methyl-2-(E)-butenyl 4-diphosphate + 2 Oxidized ferredoxin + H2O  (cytosol)
   Genes: AT5G60600

563. _RXN_16632_uned
   2E-11Z-icosa-2-11-dienoyl-ACPs + NADH + PROTON cy ⇌ 11Z-icos-11-enoyl-ACPs + NAD+  (cytosol)
   Genes: G-44014

564. _RXN_16630_uned
   11Z-3-oxo-icos-11-enoyl-ACPs + NADPH + PROTON cy ⇌ 3R-11Z-3-hydroxy-icos-11-enoyl-ACPs + NADP+  (cytosol)
   Genes: G-44013

565. _RXN_16631_uned
   3R-11Z-3-hydroxy-icos-11-enoyl-ACPs ⇌ 2E-11Z-icosa-2-11-dienoyl-ACPs + H2O  (cytosol)
   Genes: G-44009

566. _RXN_16629_uned
   Octadecenoyl-[acp] + Malonyl-[acyl-carrier protein] + PROTON cy ⇌ 11Z-3-oxo-icos-11-enoyl-ACPs + Acyl carrier protein + CO2  (cytosol)
   Genes: G-44012

567. _RXN_16625_uned
   7Z-hexadec-7-enoyl-ACPs + Malonyl-[acyl-carrier protein] + PROTON cy ⇌ 9Z-3-oxo-octadec-9-enoyl-ACPs + Acyl carrier protein + CO2  (cytosol)
   Genes: G-44012

568. _RXN_16626_uned
   9Z-3-oxo-octadec-9-enoyl-ACPs + NADPH + PROTON cy ⇌ 3R-9Z-3-hydroxy-octadec-9-enoyl-ACPs + NADP+  (cytosol)
   Genes: G-44013

569. _RXN_16627_uned
   3R-9Z-3-hydroxy-octadec-9-enoyl-ACPs ⇌ 2E-9Z-octadeca-2-9-dienoyl-ACPs + H2O  (cytosol)
   Genes: G-44009

570. _RXN_16628_uned
   2E-9Z-octadeca-2-9-dienoyl-ACPs + NADH + PROTON cy ⇌ Octadecenoyl-[acp] + NAD+  (cytosol)
   Genes: G-44014

571. _RXN_16621_uned
   5Z-tetradec-5-enoyl-ACPs + Malonyl-[acyl-carrier protein] + PROTON cy ⇌ 7Z-3-oxo-hexadec-7-enoyl-ACPs + Acyl carrier protein + CO2  (cytosol)
   Genes: G-44012

572. _RXN_16622_uned
   7Z-3-oxo-hexadec-7-enoyl-ACPs + NADPH + PROTON cy ⇌ 3R-7Z-3-hydroxy-hexadec-7-enoyl-ACPs + NADP+  (cytosol)
   Genes: G-44013